Organism: Escherichia coli (strain B / BL21-DE3)
Category: Metabolite Pathway / Metabolic
Propagated by homology from SMP0641349

## Description
Phospholipids are membrane components in E. coli. The major phospholipids of E. coli are phosphatidylethanolamine, phosphatidylglycerol, and cardiolipin. All phospholipids contain sn-glycerol-3-phosphate esterified with fatty acids at the sn-1 and sn-2 positions. The reaction starts from a glycerone phosphate (dihydroxyacetone phosphate) produced in glycolysis. The glycerone phosphate is transformed into an sn-glycerol 3-phosphate (glycerol 3 phosphate) by NADPH-driven glycerol-3-phosphate dehydrogenase. sn-Glycerol 3-phosphate is transformed to a 1-acyl-sn-glycerol 3-phosphate (lysophosphatidic acid). This can be achieved by an sn-glycerol-3-phosphate acyltransferase that interacts either with a long-chain acyl-CoA or with an acyl-[acp]. The 1-acyl-sn-glycerol 3-phosphate is transformed into a 1,2-diacyl-sn-glycerol 3-phosphate (phosphatidic acid) through a 1-acylglycerol-3-phosphate O-acyltransferase. This compound is then converted into a CPD-diacylglycerol through a CTP phosphatidate cytididyltransferase. CPD-diacylglycerol can be transformed either into an L-1-phosphatidylserine or an L-1-phosphatidylglycerol-phosphate through a phosphatidylserine synthase or a phosphatidylglycerophosphate synthase, respectively. The L-1-phosphatidylserine transforms into L-1-phosphatidylethanolamine through a phosphatidylserine decarboxylase. On the other hand, L-1-phosphatidylglycerol-phosphate gets transformed into an L-1-phosphatidyl-glycerol through a phosphatidylglycerophosphatase. These 2 products combine to produce a cardiolipin and an ethanolamine. The L-1 phosphatidyl-glycerol can also interact with cardiolipin synthase resulting in a glycerol and a cardiolipin.

Pathway: Cardiolipin Biosynthesis CL(10:0(3-OH)/12:0/10:0(3-OH)/12:0) (SMP0670942)